Glycolysis / Gluconeogenesis in Ligilactobacillus ruminis
Subsystem of Lactobacillus ruminis strain PEL65 (Tjmoutinho/Lactobacillus), a genome-scale metabolic model of Ligilactobacillus ruminis. It holds 19 reactions and 26 genes.
The model file names no subsystems; reactions are grouped by the subsystem or pathway that their identifiers have in BiGG, VMH, KEGG or MetaCyc, so a group may be only a fragment of its pathway.

- ATP + Oxaloacetate => ADP + CO2 + Phosphoenolpyruvate in the cytosol. ATP:oxaloacetate carboxy-lyase (transphosphorylating;phosphoenolpyruvate-forming) (EC 4.1.1.49), encoded by 1623_._14_._peg_._871.
- Oxaloacetate + ITP <=> CO2 + Phosphoenolpyruvate + IDP in the cytosol. ITP:oxaloacetate carboxy-lyase (adding ITP; phosphoenolpyruvate-forming) (EC 4.1.1.32), encoded by 1623_._14_._peg_._1635.
- ATP + Pyruvate <=> ADP + Phosphoenolpyruvate + H+ in the cytosol. ATP:pyruvate 2-O-phosphotransferase (EC 2.7.1.40), encoded by 1623_._14_._peg_._1722.
- 2-Phospho-D-glycerate <=> H2O + Phosphoenolpyruvate in the cytosol. 2-phospho-D-glycerate hydro-lyase (phosphoenolpyruvate-forming) (EC 4.2.1.11), encoded by 1623_._14_._peg_._1384.
- H2O + Salicin-6P => beta-D-Glucose 6-phosphate + Saligenin in the cytosol. Salicin 6-phosphate glucohydrolase (EC 3.2.1.86), encoded by (1623_._14_._peg_._1359 or 1623_._14_._peg_._1567 or 1623_._14_._peg_._484 or 1623_._14_._peg_._547) or (1623_._14_._peg_._1359 or 1623_._14_._peg_._1567 or 1623_._14_._peg_._484 or 1623_._14_._peg_._547).
- beta-D-Glucose 6-phosphate <=> D-fructose-6-phosphate in the cytosol. beta-D-Glucose 6-phosphate ketol-isomerase (EC 5.3.1.9), encoded by 1623_._14_._peg_._2110.
- ATP + beta-D-Glucose <=> ADP + H+ + beta-D-Glucose 6-phosphate in the cytosol. ATP:beta-D-glucose 6-phosphotransferase (EC 2.7.1.1, 2.7.1.2), encoded by 1623_._14_._peg_._1399.
- D-glucose-6-phosphate <=> beta-D-Glucose 6-phosphate in the cytosol. alpha-D-Glucose 6-phosphate ketol-isomerase (EC 5.1.3.15, 5.3.1.9), encoded by 1623_._14_._peg_._2110.
- NAD + Phosphate + Glyceraldehyde3-phosphate <=> NADH + H+ + 1,3-Bisphospho-D-glycerate in the cytosol. D-Glyceraldehyde-3-phosphate:NAD+ oxidoreductase(phosphorylating) (EC 1.2.1.12, 1.2.1.59), encoded by 1623_._14_._peg_._1381.
- ATP + 3-Phosphoglycerate <=> ADP + 1,3-Bisphospho-D-glycerate in the cytosol. ATP:3-phospho-D-glycerate 1-phosphotransferase (EC 2.7.2.3), encoded by 1623_._14_._peg_._1382.
- H+ + 1,3-Bisphospho-D-glycerate <=> DPG in the cytosol. 3-phospho-D-glycerate 1,2-phosphomutase (EC 5.4.2.1, 5.4.2.4), encoded by 1623_._14_._peg_._12.
- Oxaloacetate + GTP => CO2 + GDP + Phosphoenolpyruvate in the cytosol. GTP:oxaloacetate carboxy-lyase (adding GTP;phosphoenolpyruvate-forming) (EC 4.1.1.32), encoded by 1623_._14_._peg_._1635.
- NAD + L-Lactate <=> NADH + Pyruvate + H+ in the cytosol. (S)-Lactate:NAD+ oxidoreductase (EC 1.1.1.27), encoded by (1623_._14_._peg_._1061 or 1623_._14_._peg_._1798) or (1623_._14_._peg_._1061 or 1623_._14_._peg_._1798).
- Glyceraldehyde3-phosphate <=> Glycerone-phosphate in the cytosol. D-glyceraldehyde-3-phosphate aldose-ketose-isomerase (EC 5.3.1.1), encoded by 1623_._14_._peg_._1383.
- H2O + Arbutin-6P => Quinol + beta-D-Glucose 6-phosphate in the cytosol. Arbutin 6-phosphate glucohydrolase (EC 3.2.1.86), encoded by (1623_._14_._peg_._1359 or 1623_._14_._peg_._1567 or 1623_._14_._peg_._484 or 1623_._14_._peg_._547) or (1623_._14_._peg_._1359 or 1623_._14_._peg_._1567 or 1623_._14_._peg_._484 or 1623_._14_._peg_._547).
- 2-Phospho-D-glycerate <=> 3-Phosphoglycerate in the cytosol. 2-Phospho-D-glycerate 2,3-phosphomutase (EC 5.4.2.1, 5.4.2.11, 5.4.2.12), encoded by 1623_._14_._peg_._1320 or 1623_._14_._peg_._165 or 1623_._14_._peg_._1891 or 1623_._14_._peg_._71 or 1623_._14_._peg_._818.
- NAD + Ethanol <=> NADH + H+ + Acetaldehyde in the cytosol. Ethanol:NAD+ oxidoreductase (EC 1.1.1.1, 1.1.1.71), encoded by (1623_._14_._peg_._1285 or 1623_._14_._peg_._297 or 1623_._14_._peg_._90) or (1623_._14_._peg_._1285 or 1623_._14_._peg_._297 or 1623_._14_._peg_._90).
- Glucose-1-phosphate <=> D-glucose-6-phosphate in the cytosol. alpha-D-Glucose 1-phosphate 1,6-phosphomutase (EC 5.4.2.2, 5.4.2.5), encoded by 1623_._14_._peg_._273.
- D-Glucose <=> beta-D-Glucose in the cytosol. D-glucose 1-epimerase (EC 5.1.3.3), encoded by 1623_._14_._peg_._1623.